868 (emmaatlls/git_repository_emma): Nucleotide Salvage Pathway
Organism: an organism or community that the file does not name
123 reactions and 105 genes.
The model file names no subsystems; reactions are grouped by the subsystem or pathway that their identifiers have in BiGG, VMH, KEGG or MetaCyc, so a group may be only a fragment of its pathway.

1. 2',3'-cyclic-nucleotide phosphodiesterase (UMP) (periplasm), EC 3.1.4.16
   2',3'-Cyclic UMP + H2O → 3 UMP + H+  (periplasm)
   Genes: NCJNGA_02999

2. 3'-nucleotidase (UMP) (periplasm), EC 3.1.3.6
   3 UMP + H2O → Phosphate + Uridine  (periplasm)
   Genes: NCJNGA_02999

3. 2',3'-cyclic-nucleotide phosphodiesterase (CMP) (periplasm), EC 3.1.4.16
   2',3'-Cyclic CMP + H2O → 3 CMP + H+  (periplasm)
   Genes: NCJNGA_02999

4. 3'-nucleotidase (CMP) (periplasm), EC 3.1.3.6
   3 CMP + H2O → Cytidine + Phosphate  (periplasm)
   Genes: NCJNGA_02999 or NCJNGA_03777

5. 2',3'-cyclic-nucleotide phosphodiesterase (AMP) (periplasm), EC 3.1.4.16
   2',3'-Cyclic AMP + H2O → 3 AMP + H+  (periplasm)
   Genes: NCJNGA_02999

6. 3'-nucleotidase (AMP) (periplasm), EC 3.1.3.6
   3 AMP + H2O → Adenosine + Phosphate  (periplasm)
   Genes: NCJNGA_02999 or NCJNGA_03777

7. 2',3'-cyclic-nucleotide phosphodiesterase (GMP) (periplasm), EC 3.1.4.16
   2',3'-Cyclic GMP + H2O → Guanosine 3 phosphate + H+  (periplasm)
   Genes: NCJNGA_02999

8. 3'-nucleotidase (GMP) (periplasm), EC 3.1.3.6
   Guanosine 3 phosphate + H2O → Guanosine + Phosphate  (periplasm)
   Genes: NCJNGA_02999

9. Adenylate kinase, EC 2.7.4.3
   AMP + ATP ⇌ 2 ADP  (cytosol)
   Genes: NCJNGA_02653

10. Adentylate kinase (GTP), EC 2.7.4.10, 2.7.4.4
   AMP + GTP ⇌ ADP + GDP  (cytosol)
   Genes: NCJNGA_02653

11. Adenylate cyclase, EC 4.6.1.1
   ATP → CAMP + Diphosphate  (cytosol)
   Genes: NCJNGA_00196 or NCJNGA_00380 or NCJNGA_00406 or NCJNGA_00860 or NCJNGA_02317 or NCJNGA_02611

12. 3',5'-cyclic-nucleotide phosphodiesterase, EC 3.1.4.17, 3.1.4.53
   CAMP + H2O → AMP + H+  (cytosol)
   Genes: NCJNGA_00294 or NCJNGA_00379 or NCJNGA_01043 or NCJNGA_05078

13. ADPribose diphosphatase, EC 3.6.1.13
   ADPribose + H2O → AMP + 2 H+ + Alpha-D-Ribose 5-phosphate  (cytosol)
   Genes: NCJNGA_03458 or NCJNGA_03667 or NCJNGA_04447

14. AMP nucleosidase, EC 3.2.2.4
   AMP + H2O → Adenine + Alpha-D-Ribose 5-phosphate  (cytosol)
   Genes: NCJNGA_05192

15. Adenine deaminase, EC 3.5.4.2
   Adenine + H2O + H+ → Hypoxanthine + Ammonium  (cytosol)
   Genes: NCJNGA_00856

16. Hypoxanthine dehydrogenase, EC 1.17.1.4
   H2O + Hypoxanthine + NAD+ → H+ + NADH + Xanthine  (cytosol)
   Genes: NCJNGA_00975 or NCJNGA_02120 or NCJNGA_03396 or (NCJNGA_04573 and NCJNGA_04574)

17. Purine-nucleoside phosphorylase (Xanthosine), EC 2.4.2.-, 2.4.2.1
   Phosphate + Xanthosine ⇌ Alpha-D-Ribose 1-phosphate + Xanthine  (cytosol)
   Genes: NCJNGA_03738

18. Purine-nucleoside phosphorylase (Adenosine), EC 2.4.2.1
   Adenosine + Phosphate ⇌ Adenine + Alpha-D-Ribose 1-phosphate  (cytosol)
   Genes: NCJNGA_03738

19. Adenine phosphoribosyltransferase, EC 2.4.2.7, 2.4.2.8
   Adenine + 5-Phospho-alpha-D-ribose 1-diphosphate → AMP + Diphosphate  (cytosol)
   Genes: NCJNGA_00552

20. Purine-nucleoside phosphorylase (Deoxyadenosine), EC 2.4.2.1
   Deoxyadenosine + Phosphate ⇌ 2-Deoxy-D-ribose 1-phosphate + Adenine  (cytosol)
   Genes: NCJNGA_03738

21. Deoxyuridine phosphorylase, EC 2.4.2.1, 2.4.2.2, 2.4.2.3, 2.4.2.4
   Deoxyuridine + Phosphate ⇌ 2-Deoxy-D-ribose 1-phosphate + Uracil  (cytosol)
   Genes: NCJNGA_03738

22. Purine-nucleoside phosphorylase (Deoxyguanosine), EC 2.4.2.1, 2.4.2.4
   Deoxyguanosine + Phosphate ⇌ 2-Deoxy-D-ribose 1-phosphate + Guanine  (cytosol)
   Genes: NCJNGA_03738

23. Purine-nucleoside phosphorylase (Deoxyinosine), EC 2.4.2.1, 2.4.2.4
   Deoxyinosine + Phosphate ⇌ 2-Deoxy-D-ribose 1-phosphate + Hypoxanthine  (cytosol)
   Genes: NCJNGA_03738

24. Hypoxanthine phosphoribosyltransferase (Hypoxanthine), EC 2.4.2.8
   Hypoxanthine + 5-Phospho-alpha-D-ribose 1-diphosphate → IMP + Diphosphate  (cytosol)
   Genes: NCJNGA_02268

25. 5'-nucleotidase (IMP), EC 3.1.3.5, 3.1.3.99
   H2O + IMP → Inosine + Phosphate  (cytosol)
   Genes: NCJNGA_03307 or NCJNGA_03527 or NCJNGA_03777

26. Inosine hydrolase, EC 3.2.2.1, 3.2.2.2, 3.2.2.8
   H2O + Inosine → Hypoxanthine + D-Ribose  (cytosol)
   Genes: NCJNGA_01064 or NCJNGA_03018

27. Purine-nucleoside phosphorylase (Inosine), EC 2.4.2.1, 2.4.2.15
   Inosine + Phosphate ⇌ Hypoxanthine + Alpha-D-Ribose 1-phosphate  (cytosol)
   Genes: NCJNGA_03738

28. Purine-nucleoside phosphorylase (Guanosine), EC 2.4.2.1, 2.4.2.15
   Guanosine + Phosphate ⇌ Guanine + Alpha-D-Ribose 1-phosphate  (cytosol)
   Genes: NCJNGA_03738

29. Guanine deaminase, EC 3.5.4.3
   Guanine + H2O + H+ → Ammonium + Xanthine  (cytosol)
   Genes: NCJNGA_01591 or NCJNGA_04571

30. Xanthine dehydrogenase, EC 1.17.1.4
   H2O + NAD+ + Xanthine → H+ + NADH + Urate  (cytosol)
   Genes: NCJNGA_00975 or NCJNGA_02120 or NCJNGA_03396 or (NCJNGA_04573 and NCJNGA_04574)

31. Xanthine phosphoribosyltransferase, EC 2.4.2.22, 2.4.2.8
   5-Phospho-alpha-D-ribose 1-diphosphate + Xanthine → Diphosphate + Xanthosine 5'-phosphate  (cytosol)
   Genes: NCJNGA_02268

32. 5'-nucleotidase (XMP), EC 3.1.3.5
   H2O + Xanthosine 5'-phosphate → Phosphate + Xanthosine  (cytosol)
   Genes: NCJNGA_02999 or NCJNGA_03307 or NCJNGA_03527 or NCJNGA_03777

33. Xanthosine hydrolase, EC 3.2.2.1
   H2O + Xanthosine → D-Ribose + Xanthine  (cytosol)
   Genes: NCJNGA_01064 or NCJNGA_03018

34. Guanine phosphoribosyltransferase, EC 2.4.2.22, 2.4.2.7, 2.4.2.8
   Guanine + 5-Phospho-alpha-D-ribose 1-diphosphate → GMP + Diphosphate  (cytosol)
   Genes: NCJNGA_02268

35. Guanylate kinase (GMP:ATP), EC 2.7.4.8
   ATP + GMP ⇌ ADP + GDP  (cytosol)
   Genes: NCJNGA_02488

36. 5'-nucleotidase (GMP), EC 3.1.3.5
   GMP + H2O → Guanosine + Phosphate  (cytosol)
   Genes: NCJNGA_02999 or NCJNGA_03307 or NCJNGA_03527 or NCJNGA_03777

37. Uracil phosphoribosyltransferase, EC 2.4.2.9
   5-Phospho-alpha-D-ribose 1-diphosphate + Uracil → Diphosphate + UMP  (cytosol)
   Genes: NCJNGA_01824 or NCJNGA_03031

38. 5'-nucleotidase (UMP), EC 3.1.3.5
   H2O + UMP → Phosphate + Uridine  (cytosol)
   Genes: NCJNGA_02999 or NCJNGA_03307 or NCJNGA_03527 or NCJNGA_03777

39. Uridine kinase  ATPUridine, EC 2.7.1.213, 2.7.1.48
   ATP + Uridine → ADP + H+ + UMP  (cytosol)
   Genes: NCJNGA_02725

40. UMP kinase, EC 2.7.4.14, 2.7.4.22, 2.7.4.4
   ATP + UMP ⇌ ADP + UDP  (cytosol)
   Genes: NCJNGA_02276

41. Uridine kinase (GTP:Uridine), EC 2.7.1.48
   GTP + Uridine → GDP + H+ + UMP  (cytosol)
   Genes: NCJNGA_02725

42. Ap4A synthetase, EC 2.7.7
   2 ATP + H+ → P1,P4-Bis(5'-adenosyl) tetraphosphate + Diphosphate  (cytosol)
   Genes: NCJNGA_01865 or NCJNGA_02441

43. Ap4A hydrolase, EC 3.6.1.41
   P1,P4-Bis(5'-adenosyl) tetraphosphate + H2O → 2 ADP + 2 H+  (cytosol)
   Genes: NCJNGA_04543

44. ATP amine hydrolysis (spontaneous), EC 3.5.4.17, 3.5.4.18
   ATP + H2O + H+ → ITP + Ammonium  (cytosol)
   Genes: none (spontaneous)

45. Adentylate kinase (ITP)
   AMP + ITP ⇌ ADP + IDP  (cytosol)
   Genes: NCJNGA_02653

46. Nucleoside-triphosphatase (ITP), EC 3.6.1.5
   H2O + ITP → H+ + IDP + Phosphate  (cytosol)
   Genes: NCJNGA_02897

47. Nucleoside triphosphate pyrophosphorylase (itp), EC 3.6.1.-, 3.6.1.8, 3.6.1.9
   H2O + ITP → H+ + IMP + Diphosphate  (cytosol)
   Genes: NCJNGA_03885

48. Cytosine deaminase, EC 3.5.4.1
   Cytosine + H2O + H+ → Ammonium + Uracil  (cytosol)
   Genes: NCJNGA_00260 or NCJNGA_02641

49. Diguanylate cyclase
   2 GTP → Cyclic diguanosine monophosphate + 2 Diphosphate  (cytosol)
   Genes: NCJNGA_00089 or NCJNGA_00184 or NCJNGA_00446 or NCJNGA_01226 or NCJNGA_01370 or NCJNGA_01415 or NCJNGA_01438 or NCJNGA_01549 or NCJNGA_01578 or NCJNGA_01819 or NCJNGA_02842 or NCJNGA_03879 or NCJNGA_03989 or NCJNGA_04093 or NCJNGA_04095 or NCJNGA_04139 or NCJNGA_04503 or NCJNGA_04568 or NCJNGA_05150

50. GTP amine hydrolysis (spontaneous)
   GTP + H2O + H+ → Ammonium + XTP  (cytosol)
   Genes: none (spontaneous)

51. Nucleoside triphosphate pyrophosphorylase (xtp), EC 3.6.1.-, 3.6.1.66
   H2O + XTP → H+ + Diphosphate + Xanthosine 5'-phosphate  (cytosol)
   Genes: NCJNGA_03885

52. Guanylate cyclase, EC 4.6.1.1, 4.6.1.2
   GTP → 3',5'-Cyclic GMP + Diphosphate  (cytosol)
   Genes: NCJNGA_00089 or NCJNGA_00240 or NCJNGA_00380 or NCJNGA_01438 or NCJNGA_01944 or NCJNGA_04094 or NCJNGA_04450

53. 3',5'-cyclic-nucleotide phosphodiesterase, EC 3.1.4.17, 3.1.4.35
   3',5'-Cyclic GMP + H2O → GMP + H+  (cytosol)
   Genes: NCJNGA_00294 or NCJNGA_01043 or NCJNGA_01491 or NCJNGA_05068 or NCJNGA_05078

54. Linear diguanylate phosphodiesterase
   5-Phosphoguanylyl(3->5)guanosine + H2O → 2 GMP + H+  (cytosol)
   Genes: NCJNGA_01045

55. Nucleoside diphosphatase  GDP, EC 3.6.1.42, 3.6.1.5, 3.6.1.6
   GDP + H2O → GMP + H+ + Phosphate  (cytosol)
   Genes: NCJNGA_00327

56. Nucleoside-diphosphate kinase (ATP:GDP), EC 2.7.4.6
   ATP + GDP ⇌ ADP + GTP  (cytosol)
   Genes: NCJNGA_02252 or NCJNGA_02653

57. Nucleoside-diphosphate kinase (ATP:UDP), EC 2.7.4.6
   ATP + UDP ⇌ ADP + UTP  (cytosol)
   Genes: NCJNGA_02252 or NCJNGA_02653

58. Nucleoside triphosphate pyrophosphorylase (utp), EC 3.6.1.8, 3.6.1.9
   H2O + UTP → H+ + Diphosphate + UMP  (cytosol)
   Genes: NCJNGA_02369

59. Nicotinate-nucleotide adenylyltransferase, EC 2.7.7.1, 2.7.7.18
   ATP + H+ + Nicotinate D-ribonucleotide ⇌ Deamino-NAD+ + Diphosphate  (cytosol)
   Genes: NCJNGA_02366 or NCJNGA_04447

60. 5'-nucleotidase (XMP), EC 3.1.3.5
   H2O + Xanthosine 5'-phosphate → Phosphate + Xanthosine  (periplasm)
   Genes: NCJNGA_03527

61. 5'-nucleotidase (IMP), EC 3.1.3.5, 3.1.3.99
   H2O + IMP → Inosine + Phosphate  (periplasm)
   Genes: NCJNGA_03527

62. 5'-nucleotidase (dIMP) (periplasm)
   DIMP C10H12N4O7P + H2O → Deoxyinosine + Phosphate  (periplasm)
   Genes: NCJNGA_03527

63. 5'-nucleotidase (dUMP), EC 3.1.3.5, 3.1.3.89
   DUMP + H2O → Deoxyuridine + Phosphate  (periplasm)
   Genes: NCJNGA_03527

64. 5'-nucleotidase (UMP), EC 3.1.3.5
   H2O + UMP → Phosphate + Uridine  (periplasm)
   Genes: NCJNGA_03527

65. 5'-nucleotidase (dCMP), EC 3.1.3.5, 3.1.3.89
   DCMP + H2O → Deoxycytidine + Phosphate  (periplasm)
   Genes: NCJNGA_03527

66. 5'-nucleotidase (CMP), EC 3.1.3.5, 3.1.3.91
   CMP + H2O → Cytidine + Phosphate  (cytosol)
   Genes: NCJNGA_02999 or NCJNGA_03307 or NCJNGA_03527 or NCJNGA_03777

67. Cytidine deaminase, EC 3.5.4.5
   Cytidine + H2O + H+ → Ammonium + Uridine  (cytosol)
   Genes: NCJNGA_03739

68. ATP:cytidine 5'-phosphotransferase, EC 2.7.1.213, 2.7.1.48
   ATP + Cytidine → ADP + CMP + H+  (cytosol)
   Genes: NCJNGA_02725

69. Cytidine kinase (GTP), EC 2.7.1.213, 2.7.1.48
   Cytidine + GTP → CMP + GDP + H+  (cytosol)
   Genes: NCJNGA_02725

70. 5'-nucleotidase (CMP), EC 3.1.3.5, 3.1.3.91
   CMP + H2O → Cytidine + Phosphate  (periplasm)
   Genes: NCJNGA_03527

71. 5'-nucleotidase (dTMP), EC 3.1.3.35, 3.1.3.5, 3.1.3.89
   DTMP + H2O → Phosphate + Thymidine  (periplasm)
   Genes: NCJNGA_03527

72. 5'-nucleotidase (dAMP), EC 3.1.3.5, 3.1.3.89
   DAMP + H2O → Deoxyadenosine + Phosphate  (periplasm)
   Genes: NCJNGA_03527

73. 5'-nucleotidase (AMP), EC 3.1.3.5
   AMP + H2O → Adenosine + Phosphate  (cytosol)
   Genes: NCJNGA_01680 or NCJNGA_02999 or NCJNGA_03307 or NCJNGA_03527 or NCJNGA_03777

74. Adenosine deaminase, EC 3.5.4.4
   Adenosine + H2O + H+ → Inosine + Ammonium  (cytosol)
   Genes: NCJNGA_00856 or NCJNGA_01550

75. Adenosine kinase, EC 2.7.1.20, 2.7.1.74
   Adenosine + ATP → ADP + AMP + H+  (cytosol)
   Genes: NCJNGA_02653

76. 5'-nucleotidase (AMP), EC 3.1.3.5
   AMP + H2O → Adenosine + Phosphate  (periplasm)
   Genes: NCJNGA_03527

77. 5'-nucleotidase (dGMP), EC 3.1.3.5, 3.1.3.89
   DGMP + H2O → Deoxyguanosine + Phosphate  (periplasm)
   Genes: NCJNGA_03527

78. 5'-nucleotidase (GMP), EC 3.1.3.5
   GMP + H2O → Guanosine + Phosphate  (periplasm)
   Genes: NCJNGA_03527

79. Nucleoside-triphosphatase (GTP), EC 3.6.1.15, 3.6.1.5, 3.6.5.1, 3.6.5.2, 3.6.5.3, 3.6.5.4, 3.6.5.5, 3.6.5.6
   GTP + H2O → GDP + H+ + Phosphate  (cytosol)
   Genes: NCJNGA_02262 or NCJNGA_02396 or NCJNGA_02897 or NCJNGA_03051 or NCJNGA_05135 or NCJNGA_05176 or (NCJNGA_01280 and NCJNGA_01281 and NCJNGA_05176 and NCJNGA_05202)

80. Nucleoside triphosphate pyrophosphorylase (gtp), EC 3.6.1.-, 3.6.1.8, 3.6.1.9
   GTP + H2O → GMP + H+ + Diphosphate  (cytosol)
   Genes: NCJNGA_04703

81. Pyruvate kinase(2), EC 2.7.1.40
   H+ + Phosphoenolpyruvate + UDP → Pyruvate + UTP  (cytosol)
   Genes: NCJNGA_01400

82. Pyruvate kinase(3), EC 2.7.1.40
   GDP + H+ + Phosphoenolpyruvate → GTP + Pyruvate  (cytosol)
   Genes: NCJNGA_01400

83. Ribonucleoside-diphosphate reductase (ADP), EC 1.17.4.1
   ADP + Reduced thioredoxin → DADP + H2O + Oxidized thioredoxin  (cytosol)
   Genes: NCJNGA_00430 or NCJNGA_01461 or NCJNGA_03749 or (NCJNGA_01789 and NCJNGA_01790) or (NCJNGA_01405 and NCJNGA_01789 and NCJNGA_01790) or (NCJNGA_01789 and NCJNGA_01790 and NCJNGA_03749) or (NCJNGA_01789 and NCJNGA_01790 and NCJNGA_04295)

84. Deoxyadenylate kinase, EC 2.7.4.11, 2.7.4.13, 2.7.4.3
   ATP + DAMP ⇌ ADP + DADP  (cytosol)
   Genes: NCJNGA_02653

85. Nucleoside-diphosphate kinase (ATP:dADP), EC 2.7.4.6
   ATP + DADP ⇌ ADP + DATP  (cytosol)
   Genes: NCJNGA_02252 or NCJNGA_02653

86. DATP amine hydrolysis (spontaneous)
   DATP + H2O + H+ → DITP(4-) + Ammonium  (cytosol)
   Genes: none (spontaneous)

87. Nucleoside triphosphate pyrophosphorylase (ditp), EC 3.6.1.-, 3.6.1.66
   DITP(4-) + H2O → DIMP C10H12N4O7P + H+ + Diphosphate  (cytosol)
   Genes: NCJNGA_03885

88. 5'-nucleotidase (dIMP)
   DIMP C10H12N4O7P + H2O → Deoxyinosine + Phosphate  (cytosol)
   Genes: NCJNGA_03777

89. Nucleoside triphosphate pyrophosphorylase (datp), EC 3.6.1.19, 3.6.1.9
   DATP + H2O → DAMP + H+ + Diphosphate  (cytosol)
   Genes: NCJNGA_00653 or NCJNGA_02068

90. 5'-nucleotidase (dAMP), EC 3.1.3.5, 3.1.3.89
   DAMP + H2O → Deoxyadenosine + Phosphate  (cytosol)
   Genes: NCJNGA_02999 or NCJNGA_03307 or NCJNGA_03527 or NCJNGA_03777

91. Deoxyadenosine deaminase, EC 3.5.4.4
   Deoxyadenosine + H2O + H+ → Deoxyinosine + Ammonium  (cytosol)
   Genes: NCJNGA_00856

92. Ribonucleoside-diphosphate reductase (ADP) (glutaredoxin)
   ADP + Glutaredoxin (reduced) → DADP + Glutaredoxin (oxidized) + H2O  (cytosol)
   Genes: NCJNGA_01760 or NCJNGA_01830

93. Ribonucleoside-diphosphate reductase (GDP), EC 1.17.4.1
   GDP + Reduced thioredoxin → DGDP + H2O + Oxidized thioredoxin  (cytosol)
   Genes: NCJNGA_00430 or NCJNGA_01461 or NCJNGA_03749 or (NCJNGA_01789 and NCJNGA_01790) or (NCJNGA_01405 and NCJNGA_01789 and NCJNGA_01790) or (NCJNGA_01789 and NCJNGA_01790 and NCJNGA_03749) or (NCJNGA_01789 and NCJNGA_01790 and NCJNGA_04295)

94. Deoxyguanylate kinase (dGMP:ATP), EC 2.7.4.12, 2.7.4.13, 2.7.4.8
   ATP + DGMP ⇌ ADP + DGDP  (cytosol)
   Genes: NCJNGA_02488

95. Nucleoside-diphosphate kinase (ATP:dGDP), EC 2.7.4.6
   ATP + DGDP ⇌ ADP + DGTP  (cytosol)
   Genes: NCJNGA_02252 or NCJNGA_02653

96. Nucleoside triphosphate pyrophosphorylase (dgtp), EC 3.6.1.-, 3.6.1.19, 3.6.1.9
   DGTP + H2O → DGMP + H+ + Diphosphate  (cytosol)
   Genes: NCJNGA_04703

97. 5'-nucleotidase (dGMP), EC 3.1.3.5, 3.1.3.89
   DGMP + H2O → Deoxyguanosine + Phosphate  (cytosol)
   Genes: NCJNGA_02999 or NCJNGA_03307 or NCJNGA_03527 or NCJNGA_03777

98. Nucleoside triphosphate tripolyhydrolase, EC 3.1.5.1
   DGTP + H2O → Deoxyguanosine + Inorganic triphosphate  (cytosol)
   Genes: NCJNGA_01716

99. Ribonucleoside-diphosphate reductase (GDP) (glutaredoxin)
   GDP + Glutaredoxin (reduced) → DGDP + Glutaredoxin (oxidized) + H2O  (cytosol)
   Genes: NCJNGA_01760 or NCJNGA_01830

100. Ribonucleoside-diphosphate reductase (UDP), EC 1.17.4.1
   Reduced thioredoxin + UDP → DUDP + H2O + Oxidized thioredoxin  (cytosol)
   Genes: NCJNGA_00430 or NCJNGA_01461 or NCJNGA_03749 or (NCJNGA_01789 and NCJNGA_01790) or (NCJNGA_01405 and NCJNGA_01789 and NCJNGA_01790) or (NCJNGA_01789 and NCJNGA_01790 and NCJNGA_03749) or (NCJNGA_01789 and NCJNGA_01790 and NCJNGA_04295)

101. Nucleoside-diphosphate kinase (ATP:dUDP), EC 2.7.4.6
   ATP + DUDP ⇌ ADP + DUTP  (cytosol)
   Genes: NCJNGA_02252 or NCJNGA_02653

102. DUTP diphosphatase, EC 3.6.1.-, 3.6.1.23, 3.6.1.9
   DUTP + H2O → DUMP + H+ + Diphosphate  (cytosol)
   Genes: NCJNGA_03734

103. 5'-nucleotidase (dUMP), EC 3.1.3.5, 3.1.3.89
   DUMP + H2O → Deoxyuridine + Phosphate  (cytosol)
   Genes: NCJNGA_02999 or NCJNGA_03777

104. Deoxyuridine kinase (ATP:Deoxyuridine), EC 2.7.1.145, 2.7.1.21
   ATP + Deoxyuridine → ADP + DUMP + H+  (cytosol)
   Genes: NCJNGA_01372

105. Thymidylate synthase, EC 2.1.1.45
   DUMP + 5,10-Methylenetetrahydrofolate → 7,8-Dihydrofolate + DTMP  (cytosol)
   Genes: NCJNGA_03386

106. DTMP kinase, EC 2.7.4.12, 2.7.4.13, 2.7.4.9
   ATP + DTMP ⇌ ADP + DTDP  (cytosol)
   Genes: NCJNGA_03179

107. Nucleoside-diphosphate kinase (ATP:dTDP), EC 2.7.4.6
   ATP + DTDP ⇌ ADP + DTTP  (cytosol)
   Genes: NCJNGA_02252 or NCJNGA_02653

108. Nucleoside triphosphate pyrophosphorylase (dttp), EC 3.6.1.19, 3.6.1.9
   DTTP + H2O → DTMP + H+ + Diphosphate  (cytosol)
   Genes: NCJNGA_00653 or NCJNGA_02369

109. 5'-nucleotidase (dTMP), EC 3.1.3.35, 3.1.3.5, 3.1.3.89
   DTMP + H2O → Phosphate + Thymidine  (cytosol)
   Genes: NCJNGA_02999 or NCJNGA_03527 or NCJNGA_03777

110. Thymidine kinase (ATP:thymidine), EC 2.7.1.145, 2.7.1.21
   ATP + Thymidine → ADP + DTMP + H+  (cytosol)
   Genes: NCJNGA_01372

111. RE2954
   DTDP + H+ + Phosphoenolpyruvate → DTTP + Pyruvate  (cytosol)
   Genes: NCJNGA_01400

112. Uridylate kinase (dUMP), EC 2.7.4.13, 2.7.4.4, 2.7.4.9
   ATP + DUMP ⇌ ADP + DUDP  (cytosol)
   Genes: NCJNGA_02276 or NCJNGA_03179

113. Ribonucleoside-diphosphate reductase (UDP) (glutaredoxin)
   Glutaredoxin (reduced) + UDP → DUDP + Glutaredoxin (oxidized) + H2O  (cytosol)
   Genes: NCJNGA_01760 or NCJNGA_01830

114. Deoxycytidine deaminase, EC 3.5.4.5
   Deoxycytidine + H2O + H+ → Deoxyuridine + Ammonium  (cytosol)
   Genes: NCJNGA_03739

115. Nucleoside-diphosphate kinase (ATP:CDP), EC 2.7.4.6
   ATP + CDP ⇌ ADP + CTP  (cytosol)
   Genes: NCJNGA_02252 or NCJNGA_02653

116. Nucleoside-triphosphatase (CTP), EC 3.6.1.15, 3.6.1.5
   CTP + H2O → CDP + H+ + Phosphate  (cytosol)
   Genes: NCJNGA_02897 or NCJNGA_03886

117. Pyruvate kinase(4), EC 2.7.1.40
   CDP + H+ + Phosphoenolpyruvate → CTP + Pyruvate  (cytosol)
   Genes: NCJNGA_01400

118. Nucleoside triphosphate pyrophosphorylase (ctp), EC 3.6.1.65, 3.6.1.8, 3.6.1.9
   CTP + H2O → CMP + H+ + Diphosphate  (cytosol)
   Genes: NCJNGA_00457 or NCJNGA_04703

119. Ribonucleoside-diphosphate reductase (CDP), EC 1.17.4.1
   CDP + Reduced thioredoxin → DCDP + H2O + Oxidized thioredoxin  (cytosol)
   Genes: NCJNGA_00430 or NCJNGA_01461 or NCJNGA_03749 or (NCJNGA_01789 and NCJNGA_01790) or (NCJNGA_01405 and NCJNGA_01789 and NCJNGA_01790) or (NCJNGA_01789 and NCJNGA_01790 and NCJNGA_03749) or (NCJNGA_01789 and NCJNGA_01790 and NCJNGA_04295)

120. Nucleoside-diphosphate kinase (ATP:dCDP), EC 2.7.4.6
   ATP + DCDP ⇌ ADP + DCTP  (cytosol)
   Genes: NCJNGA_02252 or NCJNGA_02653

121. Nucleoside triphosphate pyrophosphorylase (dctp), EC 3.6.1.12, 3.6.1.65, 3.6.1.9
   DCTP + H2O → DCMP + H+ + Diphosphate  (cytosol)
   Genes: NCJNGA_00653 or NCJNGA_04703

122. 5'-nucleotidase (dCMP), EC 3.1.3.5, 3.1.3.89
   DCMP + H2O → Deoxycytidine + Phosphate  (cytosol)
   Genes: NCJNGA_02999 or NCJNGA_03527 or NCJNGA_03777

123. Ribonucleoside-diphosphate reductase (CDP) (glutaredoxin)
   CDP + Glutaredoxin (reduced) → DCDP + Glutaredoxin (oxidized) + H2O  (cytosol)
   Genes: NCJNGA_01760 or NCJNGA_01830

Genes: NCJNGA_02999, NCJNGA_03777, NCJNGA_00856, NCJNGA_01550, NCJNGA_02653, NCJNGA_00196, NCJNGA_00380, NCJNGA_00406, NCJNGA_00860, NCJNGA_02317, NCJNGA_02611, NCJNGA_03458, NCJNGA_03667, NCJNGA_04447, NCJNGA_00552, NCJNGA_05192, NCJNGA_04543, NCJNGA_01865, NCJNGA_02441, NCJNGA_00260, NCJNGA_02641, NCJNGA_03739, NCJNGA_02725, NCJNGA_02488, NCJNGA_00089, NCJNGA_00184, NCJNGA_00446, NCJNGA_01226, NCJNGA_01370, NCJNGA_01415, NCJNGA_01438, NCJNGA_01549, NCJNGA_01578, NCJNGA_01819, NCJNGA_02842, NCJNGA_03879, NCJNGA_03989, NCJNGA_04093, NCJNGA_04095, NCJNGA_04139, NCJNGA_04503, NCJNGA_04568, NCJNGA_05150, NCJNGA_03179, NCJNGA_01372, NCJNGA_03738, NCJNGA_03734, NCJNGA_00240, NCJNGA_01944, NCJNGA_04094, NCJNGA_04450, NCJNGA_01591, NCJNGA_04571, NCJNGA_02268, NCJNGA_00975, NCJNGA_02120, NCJNGA_03396, NCJNGA_04573, NCJNGA_04574, NCJNGA_01064, NCJNGA_03018, NCJNGA_01045, NCJNGA_00327, NCJNGA_02252, NCJNGA_02366, NCJNGA_03307, NCJNGA_03527, NCJNGA_01680, NCJNGA_02897, NCJNGA_02262, NCJNGA_02396, NCJNGA_03051, NCJNGA_05135, NCJNGA_05176, NCJNGA_01280, NCJNGA_01281, NCJNGA_05202, NCJNGA_03886, NCJNGA_04703, NCJNGA_03885, NCJNGA_00653, NCJNGA_00457, NCJNGA_02068, NCJNGA_02369, NCJNGA_01716, NCJNGA_00294, NCJNGA_00379, NCJNGA_01043, NCJNGA_05078, NCJNGA_01491, NCJNGA_05068, NCJNGA_01400, NCJNGA_00430, NCJNGA_01461, NCJNGA_03749, NCJNGA_01789, NCJNGA_01790, NCJNGA_01405, NCJNGA_04295, NCJNGA_01760, NCJNGA_01830, NCJNGA_03386, NCJNGA_02276, NCJNGA_01824, NCJNGA_03031